Cardiolipin Biosynthesis CL(18:0/22:5(4Z,7Z,10Z,13Z,16Z)/22:5(4Z,7Z,10Z,13Z,16Z)/16:1(9Z)) (SMP0028309, PW029186)

Organism: Homo sapiens
Category: Metabolic

Summary
Cardiolipin (CL) is an important component of the inner mitochondrial membrane where it constitutes about 20% of the total lipid composition. It is essential for the optimal function of numerous enzymes that are involved in mitochondrial energy metabolism. (Wikipedia) Cardiolipin biosynthesis occurs mainly in the mitochondria, but there also exists an alternative synthesis route for CDP-diacylglycerol that takes place in the endoplasmic reticulum. This second route may supplement this pathway. All membrane-localized enzymes are coloured dark green in the image. First, dihydroxyacetone phosphate (or glycerone phosphate) from glycolysis is used by the cytosolic enzyme glycerol-3-phosphate dehydrogenase [NAD(+)] to synthesize sn-glycerol 3-phosphate. Second, the mitochondrial outer membrane enzyme glycerol-3-phosphate acyltransferase esterifies an acyl-group to the sn-1 position of sn-glycerol 3-phosphate to form 1-acyl-sn-glycerol 3-phosphate (lysophosphatidic acid or LPA). Third, the enzyme 1-acyl-sn-glycerol-3-phosphate acyltransferase converts LPA into phosphatidic acid (PA or 1,2-diacyl-sn-glycerol 3-phosphate) by esterifying an acyl-group to the sn-2 position of the glycerol backbone. PA is then transferred to the inner mitochondrial membrane to continue cardiolipin synthesis. Fourth, magnesium-dependent phosphatidate cytidylyltransferase catalyzes the conversion of PA into CDP-diacylglycerol. Fifth, CDP-diacylglycerol--glycerol-3-phosphate 3-phosphatidyltransferase synthesizes phosphatidylglycerophosphate (PGP). Sixth, phosphatidylglycerophosphatase and protein-tyrosine phosphatase dephosphorylates PGP to form phosphatidylglycerol (PG). Last, cardiolipin synthase catalyzes the synthesis of cardiolipin by transferring a phosphatidyl group from a second CDP-diacylglycerol to PG. It requires a divalent metal cation cofactor.

Reactions
1. NADH + Dihydroxyacetone phosphate + Hydrogen Ion => NAD + Glycerol 3-phosphate; catalysed by Glycerol-3-phosphate dehydrogenase [NAD(+)], cytoplasmic (GPD1)
2. Stearoyl-CoA + Glycerol 3-phosphate => Coenzyme A + LPA(18:0/0:0); catalysed by Glycerol-3-phosphate acyltransferase 1, mitochondrial (GPAM)
3. Osbondoyl-CoA + LPA(18:0/0:0) => Coenzyme A + PA(18:0/22:5(4Z,7Z,10Z,13Z,16Z)); catalysed by 1-acyl-sn-glycerol-3-phosphate acyltransferase epsilon (AGPAT5)
4. Cytidine triphosphate + PA(18:0/22:5(4Z,7Z,10Z,13Z,16Z)) => CDP-DG(18:0/22:5(4Z,7Z,10Z,13Z,16Z)) + Pyrophosphate; catalysed by Phosphatidate cytidylyltransferase 2 (CDS2); EC 2.7.7.41
5. CDP-DG(18:0/22:5(4Z,7Z,10Z,13Z,16Z)) + Glycerol 3-phosphate => Cytidine monophosphate + PGP(18:0/22:5(4Z,7Z,10Z,13Z,16Z)); catalysed by CDP-diacylglycerol--glycerol-3-phosphate 3-phosphatidyltransferase, mitochondrial (PGS1); EC 2.7.8.5
6. Water + PGP(18:0/22:5(4Z,7Z,10Z,13Z,16Z)) => PG(18:0/22:5(4Z,7Z,10Z,13Z,16Z)) + Phosphate; catalysed by Phosphatidylglycerophosphatase and protein-tyrosine phosphatase 1 (PTPMT1)
7. CDP-DG(22:5(4Z,7Z,10Z,13Z,16Z)/16:1(9Z)) + PG(18:0/22:5(4Z,7Z,10Z,13Z,16Z)) => Cytidine monophosphate + CL(18:0/22:5(4Z,7Z,10Z,13Z,16Z)/22:5(4Z,7Z,10Z,13Z,16Z)/16:1(9Z)); catalysed by Cardiolipin synthase (CRLS1)

Linked pathways
Glycolysis via Dihydroxyacetone phosphate

Proteins
Phosphatidate cytidylyltransferase 2 (CDS2, O95674); Cardiolipin synthase (CRLS1, Q9UJA2); CDP-diacylglycerol--glycerol-3-phosphate 3-phosphatidyltransferase, mitochondrial (PGS1, Q32NB8); Glycerol-3-phosphate acyltransferase 1, mitochondrial (GPAM, Q9HCL2); Glycerol-3-phosphate dehydrogenase [NAD(+)], cytoplasmic (GPD1, P21695); Phosphatidylglycerophosphatase and protein-tyrosine phosphatase 1 (PTPMT1, Q8WUK0); 1-acyl-sn-glycerol-3-phosphate acyltransferase epsilon (AGPAT5, Q9NUQ2)

Metabolites
CDP-DG(18:0/22:5(4Z,7Z,10Z,13Z,16Z)); CDP-DG(22:5(4Z,7Z,10Z,13Z,16Z)/16:1(9Z)); CL(18:0/22:5(4Z,7Z,10Z,13Z,16Z)/22:5(4Z,7Z,10Z,13Z,16Z)/16:1(9Z)); Coenzyme A; Cytidine monophosphate; Cytidine triphosphate; Dihydroxyacetone phosphate; Glycerol 3-phosphate; Hydrogen Ion; LPA(18:0/0:0); NAD; NADH; Osbondoyl-CoA; PA(18:0/22:5(4Z,7Z,10Z,13Z,16Z)); PG(18:0/22:5(4Z,7Z,10Z,13Z,16Z)); PGP(18:0/22:5(4Z,7Z,10Z,13Z,16Z)); Phosphate; Pyrophosphate; Stearoyl-CoA; Water

References
PMID 16678169, PMID 21173190, PMID 22409430, PMID 18238778, PMID 16460752, PMID 24549054, PMID 7772607, PMID 14702039, PMID 17974005